One subsystem of AGORA2 Streptococcus parauberis KCTC 11537, a genome-scale metabolic model of Streptococcus parauberis KCTC 11537, version 2.01: 3 reactions and 2 genes.

- L-Glutamate 5-semialdehyde => 1-Pyrroline-5-carboxylate + H2O + H+ in the cytosol. L-Glutamate 5-Semialdehyde Dehydratase (Spontaneous), no gene assigned. Rhea 28237; KEGG R03314; MetaNetX MNXR99897.
- Carbamoyl phosphate + Ornithine <=> L-citrulline + H+ + phosphate in the cytosol. ornithine carbamoyltransferase (EC 2.1.3.3), encoded by 936154.3.1352_21.peg. MetaNetX MNXR51003.
- H+ + Ornithine => CO2 + Putrescine in the cytosol. Ornithine Decarboxylase (EC 4.1.1.17), encoded by g.3766.peg.349. Rhea 22967; KEGG R00670; MetaNetX MNXR102209.

Genes: 936154.3.1352_21.peg, g.3766.peg.349

Subsystem: Urea cycle